A KEGG organism pathway
Organism: Sphingobacterium sp. CZ-2 (Prokaryotes > Bacteria > Bacteroidota > Sphingobacterium) (part 1 of 6)
Genes are placed on KEGG's reference pathway by orthology. The organism may not use every step.

Reaction sequence 1:
1. Acetyl-[acyl-carrier protein] + Malonyl-[acyl-carrier protein] <=> Acetoacetyl-[acp]. Acetyl-[acyl-carrier protein] + Malonyl-[acyl-carrier protein] <=> Acetoacetyl-[acp] + CO2 + Acyl-carrier protein (R04355, EC 2.3.1.179). Catalysed by 3-oxoacyl-[acyl-carrier-protein] synthase II: fabF (E3D81_02795).
2. Acetoacetyl-[acp] <=> (3R)-3-Hydroxybutanoyl-[acyl-carrier protein]. (3R)-3-Hydroxybutanoyl-[acyl-carrier protein] + NADP+ <=> Acetoacetyl-[acp] + NADPH + H+ (R04533, EC 1.1.1.100). Catalysed by 3-oxoacyl-[acyl-carrier protein] reductase: E3D81_04715, fabG (E3D81_13245).
3. (3R)-3-Hydroxybutanoyl-[acyl-carrier protein] <=> But-2-enoyl-[acyl-carrier protein]. (3R)-3-Hydroxybutanoyl-[acyl-carrier protein] <=> But-2-enoyl-[acyl-carrier protein] + H2O (R04428, EC 4.2.1.59). Catalysed by UDP-3-O-[3-hydroxymyristoyl] N-acetylglucosamine deacetylase / 3-hydroxyacyl-[acyl-carrier-protein] dehydratase: E3D81_15015.
4. But-2-enoyl-[acyl-carrier protein] <=> Butyryl-[acp]. Butyryl-[acp] + NAD+ <=> But-2-enoyl-[acyl-carrier protein] + NADH + H+ (R04429, EC 1.3.1.9). Catalysed by enoyl-[acyl-carrier protein] reductase / trans-2-enoyl-CoA reductase (NAD+): E3D81_04690.
5. Butyryl-[acp] + Malonyl-[acyl-carrier protein] <=> 3-Oxohexanoyl-[acp]. Butyryl-[acp] + Malonyl-[acyl-carrier protein] <=> 3-Oxohexanoyl-[acp] + CO2 + Acyl-carrier protein (R04952, EC 2.3.1.179). Catalysed by 3-oxoacyl-[acyl-carrier-protein] synthase II: fabF.
6. 3-Oxohexanoyl-[acp] <=> (3R)-3-Hydroxyhexanoyl-[acyl-carrier protein]. (3R)-3-Hydroxyhexanoyl-[acyl-carrier protein] + NADP+ <=> 3-Oxohexanoyl-[acp] + NADPH + H+ (R04953, EC 1.1.1.100). Catalysed by 3-oxoacyl-[acyl-carrier protein] reductase: E3D81_04715, fabG.
7. (3R)-3-Hydroxyhexanoyl-[acyl-carrier protein] <=> trans-Hex-2-enoyl-[acp]. (3R)-3-Hydroxyhexanoyl-[acyl-carrier protein] <=> trans-Hex-2-enoyl-[acp] + H2O (R04954, EC 4.2.1.59). Catalysed by UDP-3-O-[3-hydroxymyristoyl] N-acetylglucosamine deacetylase / 3-hydroxyacyl-[acyl-carrier-protein] dehydratase: E3D81_15015.
8. trans-Hex-2-enoyl-[acp] <=> Hexanoyl-[acp]. Hexanoyl-[acp] + NAD+ <=> trans-Hex-2-enoyl-[acp] + NADH + H+ (R04955, EC 1.3.1.9). Catalysed by enoyl-[acyl-carrier protein] reductase / trans-2-enoyl-CoA reductase (NAD+): E3D81_04690.
9. Hexanoyl-[acp] + Malonyl-[acyl-carrier protein] <=> 3-Oxooctanoyl-[acp]. Hexanoyl-[acp] + Malonyl-[acyl-carrier protein] <=> 3-Oxooctanoyl-[acp] + CO2 + Acyl-carrier protein (R04957, EC 2.3.1.179). Catalysed by 3-oxoacyl-[acyl-carrier-protein] synthase II: fabF.
10. 3-Oxooctanoyl-[acp] <=> (3R)-3-Hydroxyoctanoyl-[acyl-carrier protein]. (3R)-3-Hydroxyoctanoyl-[acyl-carrier protein] + NADP+ <=> 3-Oxooctanoyl-[acp] + NADPH + H+ (R04536, EC 1.1.1.100). Catalysed by 3-oxoacyl-[acyl-carrier protein] reductase: E3D81_04715, fabG.
11. (3R)-3-Hydroxyoctanoyl-[acyl-carrier protein] <=> trans-Oct-2-enoyl-[acp]. (3R)-3-Hydroxyoctanoyl-[acyl-carrier protein] <=> trans-Oct-2-enoyl-[acp] + H2O (R04537, EC 4.2.1.59). Catalysed by UDP-3-O-[3-hydroxymyristoyl] N-acetylglucosamine deacetylase / 3-hydroxyacyl-[acyl-carrier-protein] dehydratase: E3D81_15015.
12. trans-Oct-2-enoyl-[acp] <=> Octanoyl-[acp]. Octanoyl-[acp] + NAD+ <=> trans-Oct-2-enoyl-[acp] + NADH + H+ (R04958, EC 1.3.1.9). Catalysed by enoyl-[acyl-carrier protein] reductase / trans-2-enoyl-CoA reductase (NAD+): E3D81_04690.
13. Octanoyl-[acp] + Malonyl-[acyl-carrier protein] <=> 3-Oxodecanoyl-[acp]. Octanoyl-[acp] + Malonyl-[acyl-carrier protein] <=> 3-Oxodecanoyl-[acp] + CO2 + Acyl-carrier protein (R04960, EC 2.3.1.179). Catalysed by 3-oxoacyl-[acyl-carrier-protein] synthase II: fabF.
14. 3-Oxodecanoyl-[acp] <=> (3R)-3-Hydroxydecanoyl-[acyl-carrier protein]. (3R)-3-Hydroxydecanoyl-[acyl-carrier protein] + NADP+ <=> 3-Oxodecanoyl-[acp] + NADPH (R04534, EC 1.1.1.100). Catalysed by 3-oxoacyl-[acyl-carrier protein] reductase: E3D81_04715, fabG.
15. (3R)-3-Hydroxydecanoyl-[acyl-carrier protein] <=> trans-Dec-2-enoyl-[acp]. (3R)-3-Hydroxydecanoyl-[acyl-carrier protein] <=> trans-Dec-2-enoyl-[acp] + H2O (R04535, EC 4.2.1.59). Catalysed by UDP-3-O-[3-hydroxymyristoyl] N-acetylglucosamine deacetylase / 3-hydroxyacyl-[acyl-carrier-protein] dehydratase: E3D81_15015.
16. trans-Dec-2-enoyl-[acp] <=> Decanoyl-[acp]. Decanoyl-[acp] + NAD+ <=> trans-Dec-2-enoyl-[acp] + NADH + H+ (R04961, EC 1.3.1.9). Catalysed by enoyl-[acyl-carrier protein] reductase / trans-2-enoyl-CoA reductase (NAD+): E3D81_04690.
17. Decanoyl-[acp] + Malonyl-[acyl-carrier protein] <=> 3-Oxododecanoyl-[acp]. Decanoyl-[acp] + Malonyl-[acyl-carrier protein] <=> 3-Oxododecanoyl-[acp] + CO2 + Acyl-carrier protein (R04963, EC 2.3.1.179). Catalysed by 3-oxoacyl-[acyl-carrier-protein] synthase II: fabF.
18. 3-Oxododecanoyl-[acp] <=> (3R)-3-Hydroxydodecanoyl-[acyl-carrier protein]. (3R)-3-Hydroxydodecanoyl-[acyl-carrier protein] + NADP+ <=> 3-Oxododecanoyl-[acp] + NADPH + H+ (R04964, EC 1.1.1.100). Catalysed by 3-oxoacyl-[acyl-carrier protein] reductase: E3D81_04715, fabG.
19. (3R)-3-Hydroxydodecanoyl-[acyl-carrier protein] <=> trans-Dodec-2-enoyl-[acp]. (3R)-3-Hydroxydodecanoyl-[acyl-carrier protein] <=> trans-Dodec-2-enoyl-[acp] + H2O (R04965, EC 4.2.1.59). Catalysed by UDP-3-O-[3-hydroxymyristoyl] N-acetylglucosamine deacetylase / 3-hydroxyacyl-[acyl-carrier-protein] dehydratase: E3D81_15015.
20. trans-Dodec-2-enoyl-[acp] <=> Dodecanoyl-[acyl-carrier protein]. Dodecanoyl-[acyl-carrier protein] + NAD+ <=> trans-Dodec-2-enoyl-[acp] + NADH + H+ (R04724, EC 1.3.1.9). Catalysed by enoyl-[acyl-carrier protein] reductase / trans-2-enoyl-CoA reductase (NAD+): E3D81_04690.
21. Dodecanoyl-[acyl-carrier protein] + Malonyl-[acyl-carrier protein] <=> 3-Oxotetradecanoyl-[acp]. Dodecanoyl-[acyl-carrier protein] + Malonyl-[acyl-carrier protein] <=> 3-Oxotetradecanoyl-[acp] + CO2 + Acyl-carrier protein (R04726, EC 2.3.1.179). Catalysed by 3-oxoacyl-[acyl-carrier-protein] synthase II: fabF.
22. 3-Oxotetradecanoyl-[acp] <=> (3R)-3-Hydroxytetradecanoyl-[acyl-carrier protein]. (3R)-3-Hydroxytetradecanoyl-[acyl-carrier protein] + NADP+ <=> 3-Oxotetradecanoyl-[acp] + NADPH + H+ (R04566, EC 1.1.1.100). Catalysed by 3-oxoacyl-[acyl-carrier protein] reductase: E3D81_04715, fabG.
23. (3R)-3-Hydroxytetradecanoyl-[acyl-carrier protein] <=> trans-Tetradec-2-enoyl-[acp]. (3R)-3-Hydroxytetradecanoyl-[acyl-carrier protein] <=> trans-Tetradec-2-enoyl-[acp] + H2O (R04568, EC 4.2.1.59). Catalysed by UDP-3-O-[3-hydroxymyristoyl] N-acetylglucosamine deacetylase / 3-hydroxyacyl-[acyl-carrier-protein] dehydratase: E3D81_15015.
24. trans-Tetradec-2-enoyl-[acp] <=> Tetradecanoyl-[acp]. Tetradecanoyl-[acp] + NAD+ <=> trans-Tetradec-2-enoyl-[acp] + NADH + H+ (R04966, EC 1.3.1.9). Catalysed by enoyl-[acyl-carrier protein] reductase / trans-2-enoyl-CoA reductase (NAD+): E3D81_04690.
25. Tetradecanoyl-[acp] + Malonyl-[acyl-carrier protein] <=> 3-Oxohexadecanoyl-[acp]. Tetradecanoyl-[acp] + Malonyl-[acyl-carrier protein] <=> 3-Oxohexadecanoyl-[acp] + CO2 + Acyl-carrier protein (R04968, EC 2.3.1.179). Catalysed by 3-oxoacyl-[acyl-carrier-protein] synthase II: fabF.
26. 3-Oxohexadecanoyl-[acp] <=> (3R)-3-Hydroxypalmitoyl-[acyl-carrier protein]. (3R)-3-Hydroxypalmitoyl-[acyl-carrier protein] + NADP+ <=> 3-Oxohexadecanoyl-[acp] + NADPH + H+ (R04543, EC 1.1.1.100). Catalysed by 3-oxoacyl-[acyl-carrier protein] reductase: E3D81_04715, fabG.
27. (3R)-3-Hydroxypalmitoyl-[acyl-carrier protein] <=> trans-Hexadec-2-enoyl-[acp]. (3R)-3-Hydroxypalmitoyl-[acyl-carrier protein] <=> trans-Hexadec-2-enoyl-[acp] + H2O (R04544, EC 4.2.1.59). Catalysed by UDP-3-O-[3-hydroxymyristoyl] N-acetylglucosamine deacetylase / 3-hydroxyacyl-[acyl-carrier-protein] dehydratase: E3D81_15015.
28. trans-Hexadec-2-enoyl-[acp] <=> Hexadecanoyl-[acp]. Hexadecanoyl-[acp] + NAD+ <=> trans-Hexadec-2-enoyl-[acp] + NADH + H+ (R04969, EC 1.3.1.9). Catalysed by enoyl-[acyl-carrier protein] reductase / trans-2-enoyl-CoA reductase (NAD+): E3D81_04690.

Reaction sequence 2:
1. Acetyl-CoA + Oxaloacetate <=> Citrate. Citrate + CoA <=> Acetyl-CoA + H2O + Oxaloacetate (R00351, EC 2.3.3.1, 2.3.3.5). Catalysed by citrate synthase: E3D81_02050; 2-methylcitrate synthase: prpC (E3D81_13880).
2. Citrate <=> Isocitrate. Citrate <=> cis-Aconitate + H2O (R01325, EC 4.2.1.3). Catalysed by aconitate hydratase A / 2-methylisocitrate dehydratase: E3D81_05605. Then: Isocitrate <=> cis-Aconitate + H2O (R01900, EC 4.2.1.3). Catalysed by aconitate hydratase A / 2-methylisocitrate dehydratase: E3D81_05605. Alternatively: Citrate <=> Isocitrate (R01324, EC 4.2.1.3). Catalysed by aconitate hydratase A / 2-methylisocitrate dehydratase: E3D81_05605.
3. Isocitrate <=> 2-Oxoglutarate. Isocitrate + NADP+ <=> Oxalosuccinate + NADPH + H+ (R01899, EC 1.1.1.42). Catalysed by isocitrate dehydrogenase: E3D81_04215, E3D81_04870. Then: Oxalosuccinate <=> 2-Oxoglutarate + CO2 (R00268, EC 1.1.1.42). Catalysed by isocitrate dehydrogenase: E3D81_04215, E3D81_04870. Alternatively: Isocitrate + NADP+ <=> 2-Oxoglutarate + CO2 + NADPH + H+ (R00267, EC 1.1.1.42). Catalysed by isocitrate dehydrogenase: E3D81_04215, E3D81_04870.
4. 2-Oxoglutarate + Enzyme N6-(lipoyl)lysine => [Dihydrolipoyllysine-residue succinyltransferase] S-succinyldihydrolipoyllysine. 2-Oxoglutarate + Thiamin diphosphate <=> 3-Carboxy-1-hydroxypropyl-ThPP + CO2 (R00621, EC 1.2.4.2). Catalysed by 2-oxoglutarate dehydrogenase E1 component: E3D81_07005. Then: 3-Carboxy-1-hydroxypropyl-ThPP + Enzyme N6-(lipoyl)lysine <=> [Dihydrolipoyllysine-residue succinyltransferase] S-succinyldihydrolipoyllysine + Thiamin diphosphate (R03316, EC 1.2.4.2). Catalysed by 2-oxoglutarate dehydrogenase E1 component: E3D81_07005. Alternatively: 2-Oxoglutarate + Enzyme N6-(lipoyl)lysine <=> [Dihydrolipoyllysine-residue succinyltransferase] S-succinyldihydrolipoyllysine + CO2 (R01700, EC 1.2.4.2). Catalysed by 2-oxoglutarate dehydrogenase E1 component: E3D81_07005.
5. [Dihydrolipoyllysine-residue succinyltransferase] S-succinyldihydrolipoyllysine => Succinyl-CoA + Enzyme N6-(dihydrolipoyl)lysine. Succinyl-CoA + Enzyme N6-(dihydrolipoyl)lysine <=> CoA + [Dihydrolipoyllysine-residue succinyltransferase] S-succinyldihydrolipoyllysine (R02570, EC 2.3.1.61). Catalysed by 2-oxoglutarate dehydrogenase E2 component (dihydrolipoamide succinyltransferase): odhB (E3D81_07010), E3D81_07850.
6. Enzyme N6-(dihydrolipoyl)lysine <=> Enzyme N6-(lipoyl)lysine. Enzyme N6-(dihydrolipoyl)lysine + NAD+ <=> Enzyme N6-(lipoyl)lysine + NADH + H+ (R07618, EC 1.8.1.4). Catalysed by dihydrolipoyl dehydrogenase: lpdA (E3D81_02870), lpdA (E3D81_02885).
7. Succinyl-CoA <=> Succinate. ATP + Succinate + CoA <=> ADP + Orthophosphate + Succinyl-CoA (R00405, EC 6.2.1.5). Catalysed by succinyl-CoA synthetase alpha subunit: sucD (E3D81_08000); succinyl-CoA synthetase beta subunit: sucC (E3D81_02390). Alternatively: Succinyl-CoA + Acetate <=> Acetyl-CoA + Succinate (R10343, EC 2.8.3.18). Catalysed by succinyl-CoA:acetate CoA-transferase: E3D81_07975.
8. Succinate <=> Fumarate. Quinone + Succinate <=> Hydroquinone + Fumarate (R02164, EC 1.3.5.1). Catalysed by succinate dehydrogenase flavoprotein subunit: E3D81_02495; succinate dehydrogenase iron-sulfur subunit: E3D81_02500; succinate dehydrogenase cytochrome b subunit: E3D81_02490.
9. Fumarate <=> (S)-Malate. (S)-Malate <=> Fumarate + H2O (R01082, EC 4.2.1.2). Catalysed by fumarate hydratase, class II: fumC (E3D81_14555).
10. (S)-Malate <=> Oxaloacetate. (S)-Malate + NAD+ <=> Oxaloacetate + NADH + H+ (R00342, EC 1.1.1.37). Catalysed by malate dehydrogenase: E3D81_11855. Alternatively: (S)-Malate + Quinone <=> Oxaloacetate + Hydroquinone (R00361, EC 1.1.5.4). Catalysed by malate dehydrogenase (quinone): E3D81_13250.

Reaction sequence 3 (genes listed for only part of it):
1. GTP <=> Formamidopyrimidine nucleoside triphosphate. GTP + H2O <=> Formamidopyrimidine nucleoside triphosphate (R00428, EC 3.5.4.16). Catalysed by GTP cyclohydrolase IA: folE (E3D81_00205).
2. Formamidopyrimidine nucleoside triphosphate <=> 2,5-Diaminopyrimidine nucleoside triphosphate. Formamidopyrimidine nucleoside triphosphate + H2O <=> 2,5-Diaminopyrimidine nucleoside triphosphate + Formate (R05046, EC 3.5.4.16). Catalysed by GTP cyclohydrolase IA: folE.
3. 2,5-Diaminopyrimidine nucleoside triphosphate <=> 2,5-Diamino-6-(5'-triphosphoryl-3',4'-trihydroxy-2'-oxopentyl)-amino-4-oxopyrimidine (R05048, EC 3.5.4.16). Catalysed by GTP cyclohydrolase IA: folE.
4. 2,5-Diamino-6-(5'-triphosphoryl-3',4'-trihydroxy-2'-oxopentyl)-amino-4-oxopyrimidine <=> 7,8-Dihydroneopterin 3'-triphosphate. 7,8-Dihydroneopterin 3'-triphosphate + H2O <=> 2,5-Diamino-6-(5'-triphosphoryl-3',4'-trihydroxy-2'-oxopentyl)-amino-4-oxopyrimidine (R04639, EC 3.5.4.16). Catalysed by GTP cyclohydrolase IA: folE.
5. 7,8-Dihydroneopterin 3'-triphosphate <=> Dihydroneopterin phosphate. Reaction R04638. No gene is listed for this step.
6. Dihydroneopterin phosphate <=> 7,8-Dihydroneopterin. Reaction R04621. No gene is listed for this step.
Alternative to steps 5-6: 7,8-Dihydroneopterin 3'-triphosphate <=> 7,8-Dihydroneopterin. 7,8-Dihydroneopterin 3'-triphosphate + 3 H2O <=> 7,8-Dihydroneopterin + 3 Orthophosphate (R04620, EC 3.1.3.1). Catalysed by alkaline phosphatase: E3D81_06595.
7. 7,8-Dihydroneopterin <=> 6-(Hydroxymethyl)-7,8-dihydropterin. 7,8-Dihydroneopterin <=> Glycolaldehyde + 6-(Hydroxymethyl)-7,8-dihydropterin (R03504, EC 4.1.2.25). Catalysed by 7,8-dihydroneopterin aldolase/epimerase/oxygenase: folB (E3D81_07065).
8. 6-(Hydroxymethyl)-7,8-dihydropterin <=> 6-Hydroxymethyl-7,8-dihydropterin diphosphate. ATP + 6-(Hydroxymethyl)-7,8-dihydropterin <=> AMP + 6-Hydroxymethyl-7,8-dihydropterin diphosphate (R03503, EC 2.7.6.3). Catalysed by 2-amino-4-hydroxy-6-hydroxymethyldihydropteridine diphosphokinase: folK (E3D81_07500).
9. From the product of step 7: 6-(Hydroxymethyl)-7,8-dihydropterin <=> Dihydropteroate. 6-(Hydroxymethyl)-7,8-dihydropterin + 4-Aminobenzoate <=> Dihydropteroate + H2O (R03066, EC 2.5.1.15). Catalysed by dihydropteroate synthase: folP (E3D81_08285).
10. From the product of step 8: 6-Hydroxymethyl-7,8-dihydropterin diphosphate <=> Dihydropteroate. 6-Hydroxymethyl-7,8-dihydropterin diphosphate + 4-Aminobenzoate <=> Diphosphate + Dihydropteroate (R03067, EC 2.5.1.15). Catalysed by dihydropteroate synthase: folP.
11. Dihydropteroate <=> Dihydrofolate. ATP + Dihydropteroate + L-Glutamate <=> ADP + Orthophosphate + Dihydrofolate (R02237, EC 6.3.2.12, 6.3.2.17). Catalysed by dihydrofolate synthase / folylpolyglutamate synthase: E3D81_01915.
12. Dihydrofolate <=> Tetrahydrofolate. Tetrahydrofolate + NAD+ <=> Dihydrofolate + NADH + H+ (R00936, EC 1.5.1.3). Catalysed by dihydrofolate reductase: E3D81_11470. Alternatively: Tetrahydrofolate + NADP+ <=> Dihydrofolate + NADPH + H+ (R00939, EC 1.5.1.3). Catalysed by dihydrofolate reductase: E3D81_11470.

Reaction sequence 4:
1. Pyruvate <=> (S)-2-Acetolactate. (S)-2-Acetolactate + CO2 <=> 2 Pyruvate (R00226, EC 2.2.1.6). Catalysed by acetolactate synthase I/II/III large subunit: ilvB (E3D81_02175); acetolactate synthase I/III small subunit: ilvN (E3D81_02180).
2. (S)-2-Acetolactate <=> 3-Hydroxy-3-methyl-2-oxobutanoic acid (R05071, EC 1.1.1.86). Catalysed by ketol-acid reductoisomerase: ilvC (E3D81_02190).
3. 3-Hydroxy-3-methyl-2-oxobutanoic acid => (R)-2,3-Dihydroxy-3-methylbutanoate. (R)-2,3-Dihydroxy-3-methylbutanoate + NADP+ <=> 3-Hydroxy-3-methyl-2-oxobutanoic acid + NADPH + H+ (R04440, EC 1.1.1.86). Catalysed by ketol-acid reductoisomerase: ilvC.
Alternative to steps 2-3: (S)-2-Acetolactate => (R)-2,3-Dihydroxy-3-methylbutanoate. (R)-2,3-Dihydroxy-3-methylbutanoate + NADP+ <=> (S)-2-Acetolactate + NADPH + H+ (R04439, EC 1.1.1.86). Catalysed by ketol-acid reductoisomerase: ilvC.
4. (R)-2,3-Dihydroxy-3-methylbutanoate <=> 3-Methyl-2-oxobutanoic acid. (R)-2,3-Dihydroxy-3-methylbutanoate <=> 3-Methyl-2-oxobutanoic acid + H2O (R04441, EC 4.2.1.9). Catalysed by dihydroxy-acid dehydratase: ilvD (E3D81_02170).
5. 3-Methyl-2-oxobutanoic acid <=> L-Valine. L-Valine + 2-Oxoglutarate <=> 3-Methyl-2-oxobutanoic acid + L-Glutamate (R01214, EC 2.6.1.42). Catalysed by branched-chain amino acid aminotransferase: E3D81_02165, E3D81_03120, E3D81_08600.
6. New starting compound: 2-Oxobutanoate <=> (S)-2-Aceto-2-hydroxybutanoate. Pyruvate + 2-Oxobutanoate <=> (S)-2-Aceto-2-hydroxybutanoate + CO2 (R08648, EC 2.2.1.6). Catalysed by acetolactate synthase I/II/III large subunit: ilvB; acetolactate synthase I/III small subunit: ilvN.
7. (S)-2-Aceto-2-hydroxybutanoate <=> (R)-3-Hydroxy-3-methyl-2-oxopentanoate (R05069, EC 1.1.1.86). Catalysed by ketol-acid reductoisomerase: ilvC.
8. (R)-3-Hydroxy-3-methyl-2-oxopentanoate => (R)-2,3-Dihydroxy-3-methylpentanoate. (R)-2,3-Dihydroxy-3-methylpentanoate + NADP+ <=> (R)-3-Hydroxy-3-methyl-2-oxopentanoate + NADPH + H+ (R05068, EC 1.1.1.86). Catalysed by ketol-acid reductoisomerase: ilvC.
9. (R)-2,3-Dihydroxy-3-methylpentanoate <=> (S)-3-Methyl-2-oxopentanoic acid. (R)-2,3-Dihydroxy-3-methylpentanoate <=> (S)-3-Methyl-2-oxopentanoic acid + H2O (R05070, EC 4.2.1.9). Catalysed by dihydroxy-acid dehydratase: ilvD.
10. (S)-3-Methyl-2-oxopentanoic acid <=> L-Isoleucine. L-Isoleucine + 2-Oxoglutarate <=> (S)-3-Methyl-2-oxopentanoic acid + L-Glutamate (R02199, EC 2.6.1.42). Catalysed by branched-chain amino acid aminotransferase: E3D81_02165, E3D81_03120, E3D81_08600.

Reaction sequence 5:
1. 5-Phospho-alpha-D-ribose 1-diphosphate + L-Glutamine <=> 5-Phosphoribosylamine. 5-Phosphoribosylamine + Diphosphate + L-Glutamate <=> L-Glutamine + 5-Phospho-alpha-D-ribose 1-diphosphate + H2O (R01072, EC 2.4.2.14). Catalysed by amidophosphoribosyltransferase: E3D81_06540.
2. 5-Phosphoribosylamine <=> 5'-Phosphoribosylglycinamide. ATP + 5-Phosphoribosylamine + Glycine <=> ADP + Orthophosphate + 5'-Phosphoribosylglycinamide (R04144, EC 6.3.4.13). Catalysed by phosphoribosylamine---glycine ligase: purD (E3D81_16860).
3. 5'-Phosphoribosylglycinamide <=> 5'-Phosphoribosyl-N-formylglycinamide. 10-Formyltetrahydrofolate + 5'-Phosphoribosylglycinamide <=> Tetrahydrofolate + 5'-Phosphoribosyl-N-formylglycinamide (R04325, EC 2.1.2.2). Catalysed by phosphoribosylglycinamide formyltransferase 1: purN (E3D81_11045).
4. 5'-Phosphoribosyl-N-formylglycinamide <=> 2-(Formamido)-N1-(5'-phosphoribosyl)acetamidine. ATP + 5'-Phosphoribosyl-N-formylglycinamide + L-Glutamine + H2O <=> ADP + Orthophosphate + 2-(Formamido)-N1-(5'-phosphoribosyl)acetamidine + L-Glutamate (R04463, EC 6.3.5.3). Catalysed by phosphoribosylformylglycinamidine synthase: purL (E3D81_06810).
5. 2-(Formamido)-N1-(5'-phosphoribosyl)acetamidine <=> Aminoimidazole ribotide. ATP + 2-(Formamido)-N1-(5'-phosphoribosyl)acetamidine <=> ADP + Orthophosphate + Aminoimidazole ribotide (R04208, EC 6.3.3.1). Catalysed by phosphoribosylformylglycinamidine cyclo-ligase: E3D81_11015.
6. Aminoimidazole ribotide <=> 5-Carboxyamino-1-(5-phospho-D-ribosyl)imidazole. ATP + Aminoimidazole ribotide + HCO3- <=> ADP + Orthophosphate + 5-Carboxyamino-1-(5-phospho-D-ribosyl)imidazole (R07404, EC 6.3.4.18). Catalysed by 5-(carboxyamino)imidazole ribonucleotide synthase: E3D81_09030.
7. 5-Carboxyamino-1-(5-phospho-D-ribosyl)imidazole <=> 1-(5-Phospho-D-ribosyl)-5-amino-4-imidazolecarboxylate (R07405, EC 5.4.99.18). Catalysed by 5-(carboxyamino)imidazole ribonucleotide mutase: purE (E3D81_09035).
8. 1-(5-Phospho-D-ribosyl)-5-amino-4-imidazolecarboxylate <=> 1-(5'-Phosphoribosyl)-5-amino-4-(N-succinocarboxamide)-imidazole. ATP + 1-(5-Phospho-D-ribosyl)-5-amino-4-imidazolecarboxylate + L-Aspartate <=> ADP + Orthophosphate + 1-(5'-Phosphoribosyl)-5-amino-4-(N-succinocarboxamide)-imidazole (R04591, EC 6.3.2.6). Catalysed by phosphoribosylaminoimidazole-succinocarboxamide synthase: E3D81_01725.
9. 1-(5'-Phosphoribosyl)-5-amino-4-(N-succinocarboxamide)-imidazole <=> 1-(5'-Phosphoribosyl)-5-amino-4-imidazolecarboxamide. 1-(5'-Phosphoribosyl)-5-amino-4-(N-succinocarboxamide)-imidazole <=> Fumarate + 1-(5'-Phosphoribosyl)-5-amino-4-imidazolecarboxamide (R04559, EC 4.3.2.2). Catalysed by adenylosuccinate lyase: purB (E3D81_09985).
10. 1-(5'-Phosphoribosyl)-5-amino-4-imidazolecarboxamide <=> 1-(5'-Phosphoribosyl)-5-formamido-4-imidazolecarboxamide. 10-Formyltetrahydrofolate + 1-(5'-Phosphoribosyl)-5-amino-4-imidazolecarboxamide <=> Tetrahydrofolate + 1-(5'-Phosphoribosyl)-5-formamido-4-imidazolecarboxamide (R04560, EC 2.1.2.3). Catalysed by phosphoribosylaminoimidazolecarboxamide formyltransferase / IMP cyclohydrolase: purH (E3D81_11035).
11. 1-(5'-Phosphoribosyl)-5-formamido-4-imidazolecarboxamide <=> IMP. IMP + H2O <=> 1-(5'-Phosphoribosyl)-5-formamido-4-imidazolecarboxamide (R01127, EC 3.5.4.10). Catalysed by phosphoribosylaminoimidazolecarboxamide formyltransferase / IMP cyclohydrolase: purH.

Reaction sequence 6:
1. L-Glutamate <=> L-Glutamyl-tRNA(Glu). tRNA(Glu) + L-Glutamate + ATP <=> L-Glutamyl-tRNA(Glu) + Diphosphate + AMP (R05578, EC 6.1.1.17). Catalysed by glutamyl-tRNA synthetase: E3D81_01465.
2. L-Glutamyl-tRNA(Glu) <=> (S)-4-Amino-5-oxopentanoate. L-Glutamyl-tRNA(Glu) + NADPH + H+ <=> (S)-4-Amino-5-oxopentanoate + tRNA(Glu) + NADP+ (R04109, EC 1.2.1.70). Catalysed by glutamyl-tRNA reductase: hemA (E3D81_02970).
3. (S)-4-Amino-5-oxopentanoate <=> 5-Aminolevulinate. 5-Aminolevulinate <=> (S)-4-Amino-5-oxopentanoate (R02272, EC 5.4.3.8). Catalysed by glutamate-1-semialdehyde 2,1-aminomutase: hemL (E3D81_02395).
4. 5-Aminolevulinate <=> Porphobilinogen. 2 5-Aminolevulinate <=> Porphobilinogen + 2 H2O (R00036, EC 4.2.1.24). Catalysed by porphobilinogen synthase: hemB (E3D81_02980).
5. Porphobilinogen <=> Hydroxymethylbilane. 4 Porphobilinogen + H2O <=> Hydroxymethylbilane + 4 Ammonia (R00084, EC 2.5.1.61). Catalysed by hydroxymethylbilane synthase: hemC (E3D81_02975).
6. Hydroxymethylbilane <=> Uroporphyrinogen III. Hydroxymethylbilane <=> Uroporphyrinogen III + H2O (R03165, EC 4.2.1.75). Catalysed by uroporphyrinogen-III synthase: E3D81_14835.
7. Uroporphyrinogen III <=> Coproporphyrinogen III. Uroporphyrinogen III <=> Coproporphyrinogen III + 4 CO2 (R03197, EC 4.1.1.37). Catalysed by uroporphyrinogen decarboxylase: E3D81_09760.
8. Coproporphyrinogen III <=> Protoporphyrinogen IX. Coproporphyrinogen III + Oxygen <=> Protoporphyrinogen IX + 2 CO2 + 2 H2O (R03220, EC 1.3.3.3). Catalysed by coproporphyrinogen III oxidase: hemF (E3D81_13675). Alternatively: Coproporphyrinogen III + 2 S-Adenosyl-L-methionine <=> Protoporphyrinogen IX + 2 CO2 + 2 L-Methionine + 2 5'-Deoxyadenosine (R06895, EC 1.3.98.3). Catalysed by oxygen-independent coproporphyrinogen III oxidase: hemN (E3D81_11330).
9. Protoporphyrinogen IX <=> Protoporphyrin. Protoporphyrinogen IX + 3 Acceptor <=> Protoporphyrin + 3 Reduced acceptor (R12605, EC 1.3.99.-). Catalysed by protoporphyrinogen IX oxidase: hemJ (E3D81_09765).
10. Protoporphyrin <=> Heme. Protoporphyrin + Fe2+ <=> Heme + 2 H+ (R00310, EC 4.98.1.1). Catalysed by protoporphyrin/coproporphyrin ferrochelatase: E3D81_15555.

Reaction sequence 7:
1. 5-Phospho-alpha-D-ribose 1-diphosphate <=> 1-(5-Phospho-D-ribosyl)-ATP. 1-(5-Phospho-D-ribosyl)-ATP + Diphosphate <=> ATP + 5-Phospho-alpha-D-ribose 1-diphosphate (R01071, EC 2.4.2.17). Catalysed by ATP phosphoribosyltransferase: E3D81_12175.
2. 1-(5-Phospho-D-ribosyl)-ATP <=> Phosphoribosyl-AMP. 1-(5-Phospho-D-ribosyl)-ATP + H2O <=> Phosphoribosyl-AMP + Diphosphate (R04035, EC 3.6.1.31). Catalysed by phosphoribosyl-AMP cyclohydrolase / phosphoribosyl-ATP pyrophosphohydrolase: E3D81_01765.
3. Phosphoribosyl-AMP <=> 5-(5-Phospho-D-ribosylaminoformimino)-1-(5-phosphoribosyl)-imidazole-4-carboxamide. Phosphoribosyl-AMP + H2O <=> 5-(5-Phospho-D-ribosylaminoformimino)-1-(5-phosphoribosyl)-imidazole-4-carboxamide (R04037, EC 3.5.4.19). Catalysed by phosphoribosyl-AMP cyclohydrolase / phosphoribosyl-ATP pyrophosphohydrolase: E3D81_01765.
4. 5-(5-Phospho-D-ribosylaminoformimino)-1-(5-phosphoribosyl)-imidazole-4-carboxamide <=> N-(5'-Phospho-D-1'-ribulosylformimino)-5-amino-1-(5''-phospho-D-ribosyl)-4-imidazolecarboxamide (R04640, EC 5.3.1.16). Catalysed by phosphoribosylformimino-5-aminoimidazole carboxamide ribotide isomerase: E3D81_01755.
5. N-(5'-Phospho-D-1'-ribulosylformimino)-5-amino-1-(5''-phospho-D-ribosyl)-4-imidazolecarboxamide <=> D-erythro-1-(Imidazol-4-yl)glycerol 3-phosphate. N-(5'-Phospho-D-1'-ribulosylformimino)-5-amino-1-(5''-phospho-D-ribosyl)-4-imidazolecarboxamide + L-Glutamine <=> D-erythro-1-(Imidazol-4-yl)glycerol 3-phosphate + 1-(5'-Phosphoribosyl)-5-amino-4-imidazolecarboxamide + L-Glutamate (R04558, EC 4.3.2.10). Catalysed by imidazole glycerol-phosphate synthase subunit HisF: hisF (E3D81_01760), hisF (E3D81_16000); imidazole glycerol-phosphate synthase subunit HisH: hisH (E3D81_01750), hisH (E3D81_16005).
6. D-erythro-1-(Imidazol-4-yl)glycerol 3-phosphate <=> 3-(Imidazol-4-yl)-2-oxopropyl phosphate. D-erythro-1-(Imidazol-4-yl)glycerol 3-phosphate <=> 3-(Imidazol-4-yl)-2-oxopropyl phosphate + H2O (R03457, EC 4.2.1.19). Catalysed by imidazoleglycerol-phosphate dehydratase / histidinol-phosphatase: hisB (E3D81_01745).
7. 3-(Imidazol-4-yl)-2-oxopropyl phosphate <=> L-Histidinol phosphate. L-Histidinol phosphate + 2-Oxoglutarate <=> 3-(Imidazol-4-yl)-2-oxopropyl phosphate + L-Glutamate (R03243, EC 2.6.1.9). Catalysed by histidinol-phosphate aminotransferase: hisC (E3D81_01740).
8. L-Histidinol phosphate <=> L-Histidinol. L-Histidinol phosphate + H2O <=> L-Histidinol + Orthophosphate (R03013, EC 3.1.3.15). Catalysed by imidazoleglycerol-phosphate dehydratase / histidinol-phosphatase: hisB.
9. L-Histidinol <=> L-Histidinal. L-Histidinol + NAD+ <=> L-Histidinal + NADH + H+ (R03012, EC 1.1.1.23). Catalysed by histidinol dehydrogenase: hisD (E3D81_12170).
10. L-Histidinal <=> L-Histidine. L-Histidinal + H2O + NAD+ <=> L-Histidine + NADH + H+ (R01163, EC 1.1.1.23). Catalysed by histidinol dehydrogenase: hisD.

Reaction sequence 8:
1. D-Glyceraldehyde 3-phosphate + Pyruvate <=> 1-Deoxy-D-xylulose 5-phosphate. Pyruvate + D-Glyceraldehyde 3-phosphate <=> 1-Deoxy-D-xylulose 5-phosphate + CO2 (R05636, EC 2.2.1.7). Catalysed by 1-deoxy-D-xylulose-5-phosphate synthase: E3D81_00010.
2. 1-Deoxy-D-xylulose 5-phosphate <=> 2-C-Methyl-D-erythritol 4-phosphate. 2-C-Methyl-D-erythritol 4-phosphate + NADP+ <=> 1-Deoxy-D-xylulose 5-phosphate + NADPH + H+ (R05688, EC 1.1.1.267). Catalysed by 1-deoxy-D-xylulose-5-phosphate reductoisomerase: E3D81_11105.
3. 2-C-Methyl-D-erythritol 4-phosphate <=> 4-(Cytidine 5'-diphospho)-2-C-methyl-D-erythritol. 2-C-Methyl-D-erythritol 4-phosphate + CTP <=> 4-(Cytidine 5'-diphospho)-2-C-methyl-D-erythritol + Diphosphate (R05633, EC 2.7.7.60). Catalysed by 2-C-methyl-D-erythritol 4-phosphate cytidylyltransferase: E3D81_12880.
4. 4-(Cytidine 5'-diphospho)-2-C-methyl-D-erythritol <=> 2-Phospho-4-(cytidine 5'-diphospho)-2-C-methyl-D-erythritol. 4-(Cytidine 5'-diphospho)-2-C-methyl-D-erythritol + ATP <=> 2-Phospho-4-(cytidine 5'-diphospho)-2-C-methyl-D-erythritol + ADP (R05634, EC 2.7.1.148). Catalysed by 4-diphosphocytidyl-2-C-methyl-D-erythritol kinase: E3D81_03785.
5. 2-Phospho-4-(cytidine 5'-diphospho)-2-C-methyl-D-erythritol <=> 2-C-Methyl-D-erythritol 2,4-cyclodiphosphate. 2-Phospho-4-(cytidine 5'-diphospho)-2-C-methyl-D-erythritol <=> 2-C-Methyl-D-erythritol 2,4-cyclodiphosphate + CMP (R05637, EC 4.6.1.12). Catalysed by 2-C-methyl-D-erythritol 2,4-cyclodiphosphate synthase: E3D81_09445.
6. 2-C-Methyl-D-erythritol 2,4-cyclodiphosphate <=> 1-Hydroxy-2-methyl-2-butenyl 4-diphosphate. 2-C-Methyl-D-erythritol 2,4-cyclodiphosphate + 2 Reduced ferredoxin <=> 1-Hydroxy-2-methyl-2-butenyl 4-diphosphate + H2O + 2 Oxidized ferredoxin (R08689, EC 1.17.7.1). Catalysed by (E)-4-hydroxy-3-methylbut-2-enyl-diphosphate synthase: ispG (E3D81_09625). Alternatively: 1-Hydroxy-2-methyl-2-butenyl 4-diphosphate + H2O + Oxidized flavodoxin <=> 2-C-Methyl-D-erythritol 2,4-cyclodiphosphate + Reduced flavodoxin (R10859, EC 1.17.7.3). Catalysed by (E)-4-hydroxy-3-methylbut-2-enyl-diphosphate synthase: ispG.
7. 1-Hydroxy-2-methyl-2-butenyl 4-diphosphate <=> Isopentenyl diphosphate. 1-Hydroxy-2-methyl-2-butenyl 4-diphosphate + 2 Reduced ferredoxin + 2 H+ <=> Isopentenyl diphosphate + 2 Oxidized ferredoxin + H2O (R05884, EC 1.17.7.4). Catalysed by 4-hydroxy-3-methylbut-2-en-1-yl diphosphate reductase: E3D81_15560.
8. Isopentenyl diphosphate <=> Dimethylallyl diphosphate (R01123, EC 5.3.3.2). Catalysed by isopentenyl-diphosphate Delta-isomerase: E3D81_14230.

Reaction sequence 9:
1. L-Aspartate <=> 4-Phospho-L-aspartate. ATP + L-Aspartate <=> ADP + 4-Phospho-L-aspartate (R00480, EC 2.7.2.4). Catalysed by aspartate kinase: E3D81_03460, E3D81_13285; bifunctional aspartokinase / homoserine dehydrogenase 1: thrA (E3D81_09910).
2. 4-Phospho-L-aspartate <=> L-Aspartate 4-semialdehyde. L-Aspartate 4-semialdehyde + Orthophosphate + NADP+ <=> 4-Phospho-L-aspartate + NADPH + H+ (R02291, EC 1.2.1.11). Catalysed by aspartate-semialdehyde dehydrogenase: E3D81_01185.
3. L-Aspartate 4-semialdehyde <=> (2S,4S)-4-Hydroxy-2,3,4,5-tetrahydrodipicolinate. L-Aspartate 4-semialdehyde + Pyruvate <=> (2S,4S)-4-Hydroxy-2,3,4,5-tetrahydrodipicolinate + H2O (R10147, EC 4.3.3.7). Catalysed by 4-hydroxy-tetrahydrodipicolinate synthase: E3D81_06275.
4. (2S,4S)-4-Hydroxy-2,3,4,5-tetrahydrodipicolinate <=> 2,3,4,5-Tetrahydrodipicolinate. 2,3,4,5-Tetrahydrodipicolinate + NAD+ + H2O <=> (2S,4S)-4-Hydroxy-2,3,4,5-tetrahydrodipicolinate + NADH + H+ (R04198, EC 1.17.1.8). Catalysed by 4-hydroxy-tetrahydrodipicolinate reductase: dapB (E3D81_01410). Alternatively: 2,3,4,5-Tetrahydrodipicolinate + NADP+ + H2O <=> (2S,4S)-4-Hydroxy-2,3,4,5-tetrahydrodipicolinate + NADPH + H+ (R04199, EC 1.17.1.8). Catalysed by 4-hydroxy-tetrahydrodipicolinate reductase: dapB.
5. 2,3,4,5-Tetrahydrodipicolinate <=> LL-2,6-Diaminoheptanedioate. LL-2,6-Diaminoheptanedioate + 2-Oxoglutarate <=> 2,3,4,5-Tetrahydrodipicolinate + L-Glutamate + H2O (R07613, EC 2.6.1.83). Catalysed by LL-diaminopimelate aminotransferase: E3D81_13155.
6. LL-2,6-Diaminoheptanedioate <=> meso-2,6-Diaminoheptanedioate (R02735, EC 5.1.1.7). Catalysed by diaminopimelate epimerase: E3D81_01480.
7. meso-2,6-Diaminoheptanedioate <=> L-Lysine. meso-2,6-Diaminoheptanedioate <=> L-Lysine + CO2 (R00451, EC 4.1.1.20). Catalysed by diaminopimelate decarboxylase: lysA (E3D81_03465).

Reaction sequence 10:
1. ADP <=> dADP. dADP + Thioredoxin disulfide + H2O <=> Thioredoxin + ADP (R02017, EC 1.17.4.1). Catalysed by ribonucleoside-diphosphate reductase alpha chain: nrdE (E3D81_02235); ribonucleoside-diphosphate reductase beta chain: nrdF (E3D81_02230).

The pathway described above: Metabolic pathways - Sphingobacterium sp. CZ-2
KEGG pathway sphz01100
Class: Pathway map
